target_model_Cluster23_nrps (kaist-sbml/gem): Ether lipid metabolism
Organism: an organism or community that the file does not name
5 reactions and 21 genes.

- phosphoethanolamine + 1-Alkenyl-2-acylglycerol + H+ <-> O-1-Alk-1-enyl-2-acyl-sn-glycero-3-phosphoethanolamine + H2O in the cytoplasm. Plasmenylethanolamine ethanolamine phosphohydrolase, encoded by SAP1_RS09095 or SAP1_RS30845.
- Fatty + 1-(1-Alkenyl)-sn-glycero-3-phosphoethanolamine <-> H2O + O-1-Alk-1-enyl-2-acyl-sn-glycero-3-phosphoethanolamine in the cytoplasm. plasmenylethanolamine 2-acylhydrolase, encoded by SAP1_RS29895 or SAP1_RS05900 or SAP1_RS17315 or SAP1_RS36460 or SAP1_RS11110 or SAP1_RS35725 or SAP1_RS20135 or SAP1_RS10390 or SAP1_RS37660 or SAP1_RS32870 or SAP1_RS10980 or SAP1_RS08710 or SAP1_RS18205 or SAP1_RS33890 or SAP1_RS26820.
- 1-Organyl-2-lyso-sn-glycero-3-phosphocholine + H+ + Acetate <-> 2-Acetyl-1-alkyl-sn-glycero-3-phosphocholine + H2O in the cytoplasm. 1-Alkyl-2-acetyl-sn-glycero-3-phosphocholine acetohydrolase, encoded by SAP1_RS02885 or SAP1_RS04580.
- H2O + 2-Acyl-1-alkyl-sn-glycero-3-phosphate <-> Phosphate + 1-alkyl-2-acylglycerol in the cytoplasm. 1-Alkyl-2-acyl-sn-glycero-3-phosphate phosphohydrolase, encoded by SAP1_RS09945 or SAP1_RS38560.
- Fatty + 1-Organyl-2-lyso-sn-glycero-3-phosphocholine <-> H2O + 1-Radyl-2-acyl-sn-glycero-3-phosphocholine in the cytoplasm. plasmanylcholine 2-acylhydrolase, encoded by SAP1_RS29895 or SAP1_RS05900 or SAP1_RS17315 or SAP1_RS36460 or SAP1_RS11110 or SAP1_RS35725 or SAP1_RS20135 or SAP1_RS10390 or SAP1_RS37660 or SAP1_RS32870 or SAP1_RS10980 or SAP1_RS08710 or SAP1_RS18205 or SAP1_RS33890 or SAP1_RS26820.

Genes: SAP1_RS09095, SAP1_RS30845, SAP1_RS29895, SAP1_RS05900, SAP1_RS17315, SAP1_RS36460, SAP1_RS11110, SAP1_RS35725, SAP1_RS20135, SAP1_RS10390, SAP1_RS37660, SAP1_RS32870, SAP1_RS10980, SAP1_RS08710, SAP1_RS18205, SAP1_RS33890, SAP1_RS26820, SAP1_RS02885, SAP1_RS04580, SAP1_RS09945, SAP1_RS38560